Pathway: Biosynthesis of cofactors - Actinomadura parvosata subsp. kistnae (part 1 of 2)
KEGG pathway noa01240
Organism: Actinomadura parvosata subsp. kistnae (Prokaryotes > Bacteria > Actinomycetota > Nonomuraea)
Derived from the reference map by orthology, which does not show that the pathway is active here.
Only part of this genome's gene assignments is listed here.
Class: Pathway map

[Heme biosynthesis, plants and bacteria, glutamate => heme (module M00121, complete in this genome)]
1. L-Glutamate => L-Glutamyl-tRNA(Glu). tRNA(Glu) + L-Glutamate + ATP <=> L-Glutamyl-tRNA(Glu) + Diphosphate + AMP (R05578, EC 6.1.1.17). Catalysed by glutamyl-tRNA synthetase: BKM31_53590.
2. L-Glutamyl-tRNA(Glu) => (S)-4-Amino-5-oxopentanoate. L-Glutamyl-tRNA(Glu) + NADPH + H+ <=> (S)-4-Amino-5-oxopentanoate + tRNA(Glu) + NADP+ (R04109, EC 1.2.1.70). Catalysed by glutamyl-tRNA reductase: BKM31_43130.
3. (S)-4-Amino-5-oxopentanoate => 5-Aminolevulinate. 5-Aminolevulinate <=> (S)-4-Amino-5-oxopentanoate (R02272, EC 5.4.3.8). Catalysed by glutamate-1-semialdehyde 2,1-aminomutase: BKM31_43105, BKM31_54680.
4. 5-Aminolevulinate => Porphobilinogen. 2 5-Aminolevulinate <=> Porphobilinogen + 2 H2O (R00036, EC 4.2.1.24). Catalysed by porphobilinogen synthase: BKM31_43115.
5. Porphobilinogen => Hydroxymethylbilane. 4 Porphobilinogen + H2O <=> Hydroxymethylbilane + 4 Ammonia (R00084, EC 2.5.1.61). Catalysed by hydroxymethylbilane synthase: BKM31_07865, BKM31_43125.
6. Hydroxymethylbilane => Uroporphyrinogen III. Hydroxymethylbilane <=> Uroporphyrinogen III + H2O (R03165, EC 4.2.1.75). Catalysed by uroporphyrinogen-III synthase: BKM31_06290; uroporphyrinogen III methyltransferase / synthase: BKM31_43120.
7. Uroporphyrinogen III => Coproporphyrinogen III. Uroporphyrinogen III <=> Coproporphyrinogen III + 4 CO2 (R03197, EC 4.1.1.37). Catalysed by uroporphyrinogen decarboxylase: BKM31_01150.
8. Coproporphyrinogen III => Protoporphyrinogen IX. Coproporphyrinogen III + 2 S-Adenosyl-L-methionine <=> Protoporphyrinogen IX + 2 CO2 + 2 L-Methionine + 2 5'-Deoxyadenosine (R06895, EC 1.3.98.3). Catalysed by oxygen-independent coproporphyrinogen III oxidase: BKM31_37205.
9. Protoporphyrinogen IX => Protoporphyrin. Protoporphyrinogen IX + 3 Oxygen <=> Protoporphyrin + 3 Hydrogen peroxide (R03222, EC 1.3.3.4). Catalysed by protoporphyrinogen/coproporphyrinogen III oxidase: BKM31_01160. Alternatively: Protoporphyrinogen IX + 3 Quinone <=> Protoporphyrin + 3 Hydroquinone (R09489, EC 1.3.5.3). Catalysed by menaquinone-dependent protoporphyrinogen oxidase: BKM31_18795.
10. Protoporphyrin => Heme. Protoporphyrin + Fe2+ <=> Heme + 2 H+ (R00310, EC 4.98.1.1). Catalysed by protoporphyrin/coproporphyrin ferrochelatase: BKM31_00510.

[Heme biosynthesis, bacteria, glutamyl-tRNA => coproporphyrin III => heme (module M00926, complete in this genome)]
1. L-Glutamyl-tRNA(Glu) => (S)-4-Amino-5-oxopentanoate. Reaction R04109 (BKM31_43130), as in step 2 of module M00121.
2. (S)-4-Amino-5-oxopentanoate => 5-Aminolevulinate. Reaction R02272 (BKM31_43105, BKM31_54680), as in step 3 of module M00121.
3. 5-Aminolevulinate => Porphobilinogen. Reaction R00036 (BKM31_43115), as in step 4 of module M00121.
4. Porphobilinogen => Hydroxymethylbilane. Reaction R00084 (BKM31_07865, BKM31_43125), as in step 5 of module M00121.
5. Hydroxymethylbilane => Uroporphyrinogen III. Reaction R03165 (BKM31_06290, BKM31_43120), as in step 6 of module M00121.
6. Uroporphyrinogen III => Coproporphyrinogen III. Reaction R03197 (BKM31_01150), as in step 7 of module M00121.
7. Coproporphyrinogen III => Coproporphyrin III. Coproporphyrinogen III + 3 Oxygen <=> Coproporphyrin III + 3 Hydrogen peroxide (R04178, EC 1.3.3.15). Catalysed by protoporphyrinogen/coproporphyrinogen III oxidase: BKM31_01160.
8. Coproporphyrin III => Fe-coproporphyrin III. Fe-coproporphyrin III + 2 H+ <=> Coproporphyrin III + Fe2+ (R11329, EC 4.99.1.9). Catalysed by protoporphyrin/coproporphyrin ferrochelatase: BKM31_00510.
9. Fe-coproporphyrin III => Heme. Fe-coproporphyrin III + 2 Hydrogen peroxide <=> Heme + 2 CO2 + 4 H2O (R11522, EC 1.3.98.5). Catalysed by hydrogen peroxide-dependent heme synthase: BKM31_01165.

[Siroheme biosynthesis, glutamyl-tRNA => siroheme (module M00846, complete in this genome)]
1. L-Glutamyl-tRNA(Glu) => (S)-4-Amino-5-oxopentanoate. Reaction R04109 (BKM31_43130), as in step 2 of module M00121.
2. (S)-4-Amino-5-oxopentanoate => 5-Aminolevulinate. Reaction R02272 (BKM31_43105, BKM31_54680), as in step 3 of module M00121.
3. 5-Aminolevulinate => Porphobilinogen. Reaction R00036 (BKM31_43115), as in step 4 of module M00121.
4. Porphobilinogen => Hydroxymethylbilane. Reaction R00084 (BKM31_07865, BKM31_43125), as in step 5 of module M00121.
5. Hydroxymethylbilane => Uroporphyrinogen III. Reaction R03165 (BKM31_06290, BKM31_43120), as in step 6 of module M00121.
6. Uroporphyrinogen III => Precorrin 2. 2 S-Adenosyl-L-methionine + Uroporphyrinogen III <=> 2 S-Adenosyl-L-homocysteine + Precorrin 2 (R03194, EC 2.1.1.107). Catalysed by uroporphyrin-III C-methyltransferase / precorrin-2 dehydrogenase / sirohydrochlorin ferrochelatase: BKM31_56755; uroporphyrinogen III methyltransferase / synthase: BKM31_43120.
7. Precorrin 2 => Sirohydrochlorin. Precorrin 2 + NAD+ <=> Sirohydrochlorin + NADH + H+ (R03947, EC 1.3.1.76). Catalysed by uroporphyrin-III C-methyltransferase / precorrin-2 dehydrogenase / sirohydrochlorin ferrochelatase: BKM31_56755.
8. Sirohydrochlorin => Siroheme. Siroheme + 2 H+ <=> Fe2+ + Sirohydrochlorin (R02864, EC 4.99.1.4). Catalysed by uroporphyrin-III C-methyltransferase / precorrin-2 dehydrogenase / sirohydrochlorin ferrochelatase: BKM31_56755.

[Pyrimidine ribonucleotide biosynthesis, UMP => UDP/UTP,CDP/CTP (module M00052, complete in this genome)]
1. UMP <=> UDP. ATP + UMP <=> ADP + UDP (R00158, EC 2.7.4.22). Catalysed by uridylate kinase: BKM31_35425, BKM31_41715.
2. UDP <=> UTP. ATP + UDP <=> ADP + UTP (R00156, EC 2.7.4.6). Catalysed by nucleoside-diphosphate kinase: BKM31_57275.
3. UTP => CTP. ATP + UTP + Ammonia <=> ADP + Orthophosphate + CTP (R00571, EC 6.3.4.2). Catalysed by CTP synthase: BKM31_27510. Alternatively: ATP + UTP + L-Glutamine + H2O <=> ADP + Orthophosphate + CTP + L-Glutamate (R00573, EC 6.3.4.2). Catalysed by CTP synthase: BKM31_27510.
4. CTP <=> CDP. ATP + CDP <=> ADP + CTP (R00570, EC 2.7.4.6). Catalysed by nucleoside-diphosphate kinase: BKM31_57275.

[Coenzyme A biosynthesis, pantothenate => CoA (module M00120, complete in this genome)]
1. Pantothenate => D-4'-Phosphopantothenate. ATP + Pantothenate <=> ADP + D-4'-Phosphopantothenate (R03018, EC 2.7.1.33). Catalysed by type I pantothenate kinase: BKM31_40390; type III pantothenate kinase: BKM31_47110.
2. D-4'-Phosphopantothenate => (R)-4'-Phosphopantothenoyl-L-cysteine. CTP + D-4'-Phosphopantothenate + L-Cysteine <=> CMP + Diphosphate + (R)-4'-Phosphopantothenoyl-L-cysteine (R04231, EC 6.3.2.5). Catalysed by phosphopantothenoylcysteine decarboxylase / phosphopantothenate---cysteine ligase: BKM31_28395.
3. (R)-4'-Phosphopantothenoyl-L-cysteine => Pantetheine 4'-phosphate. (R)-4'-Phosphopantothenoyl-L-cysteine <=> Pantetheine 4'-phosphate + CO2 (R03269, EC 4.1.1.36). Catalysed by phosphopantothenoylcysteine decarboxylase / phosphopantothenate---cysteine ligase: BKM31_28395.
4. Pantetheine 4'-phosphate => Dephospho-CoA. ATP + Pantetheine 4'-phosphate <=> Diphosphate + Dephospho-CoA (R03035, EC 2.7.7.3). Catalysed by pantetheine-phosphate adenylyltransferase: BKM31_53750.
5. Dephospho-CoA => CoA. ATP + Dephospho-CoA <=> ADP + CoA (R00130, EC 2.7.1.24). Catalysed by dephospho-CoA kinase: BKM31_27645.

[Adenine ribonucleotide biosynthesis, IMP => ADP,ATP (module M00049, complete in this genome)]
1. IMP => N6-(1,2-Dicarboxyethyl)-AMP. GTP + IMP + L-Aspartate <=> GDP + Orthophosphate + N6-(1,2-Dicarboxyethyl)-AMP (R01135, EC 6.3.4.4). Catalysed by adenylosuccinate synthase: BKM31_43990.
2. N6-(1,2-Dicarboxyethyl)-AMP => AMP. N6-(1,2-Dicarboxyethyl)-AMP <=> Fumarate + AMP (R01083, EC 4.3.2.2). Catalysed by adenylosuccinate lyase: BKM31_15775.
3. AMP => ADP. ATP + AMP <=> 2 ADP (R00127, EC 2.7.4.3). Catalysed by adenylate kinase: BKM31_32220, BKM31_40515.
4. ADP => ATP. ATP + NDP <=> ADP + Nucleoside triphosphate (R00331, EC 2.7.4.6). Catalysed by nucleoside-diphosphate kinase: BKM31_57275.

[Lipoic acid biosynthesis, plants and bacteria, octanoyl-ACP => dihydrolipoyl-E2/H (module M00881, complete in this genome)]
1. Octanoyl-[acp] => [Lipoyl-carrier protein E2]-N6-octanoyl-L-lysine. Octanoyl-[acp] + Lipoyl-carrier protein E2 <=> [Lipoyl-carrier protein E2]-N6-octanoyl-L-lysine + Acyl-carrier protein (R12427, EC 2.3.1.181). Catalysed by lipoyl(octanoyl) transferase: BKM31_29145, BKM31_42065.
2. [Lipoyl-carrier protein E2]-N6-octanoyl-L-lysine => Enzyme N6-(dihydrolipoyl)lysine. [Lipoyl-carrier protein E2]-N6-octanoyl-L-lysine + [Fe-S] cluster scaffold protein carrying a [4Fe-4S]2+ cluster + 2 S-Adenosyl-L-methionine + 2 Reduced [2Fe-2S] ferredoxin + 8 H+ <=> Enzyme N6-(dihydrolipoyl)lysine + [Fe-S] cluster scaffold protein + 2 Hydrogen sulfide + 4 Fe2+ + 2 L-Methionine + 2 5'-Deoxyadenosine + 2 Oxidized [2Fe-2S] ferredoxin (R12423, EC 2.8.1.8). Catalysed by lipoyl synthase: BKM31_29155.
3. From the substrate of step 1: Octanoyl-[acp] => [Glycine cleavage system H]-N6-octanoyl-L-lysine. Octanoyl-[acp] + Glycine cleavage system H <=> [Glycine cleavage system H]-N6-octanoyl-L-lysine + Acyl-carrier protein (R12428, EC 2.3.1.181). Catalysed by lipoyl(octanoyl) transferase: BKM31_29145, BKM31_42065.
4. [Glycine cleavage system H]-N6-octanoyl-L-lysine => Dihydrolipoylprotein. [Glycine cleavage system H]-N6-octanoyl-L-lysine + [Fe-S] cluster scaffold protein carrying a [4Fe-4S]2+ cluster + 2 S-Adenosyl-L-methionine + 2 Reduced [2Fe-2S] ferredoxin + 8 H+ <=> Dihydrolipoylprotein + [Fe-S] cluster scaffold protein + 2 Hydrogen sulfide + 4 Fe2+ + 2 L-Methionine + 2 5'-Deoxyadenosine + 2 Oxidized [2Fe-2S] ferredoxin (R12424, EC 2.8.1.8). Catalysed by lipoyl synthase: BKM31_29155.

[Cobalamin biosynthesis, aerobic, uroporphyrinogen III => precorrin 2 => cobyrinate a,c-diamide (module M00925, partly present)]
1. Uroporphyrinogen III => Precorrin 2. Reaction R03194 (BKM31_56755, BKM31_43120), as in step 6 of module M00846.
2. Precorrin 2 => Precorrin 3A. S-Adenosyl-L-methionine + Precorrin 2 <=> S-Adenosyl-L-homocysteine + Precorrin 3A + H+ (R03948, EC 2.1.1.130). Catalysed by precorrin-2 C20-methyltransferase / precorrin-3B C17-methyltransferase: BKM31_07265.
3. Precorrin 3A => Precorrin 3B. Precorrin 3A + Oxygen + NADH + H+ <=> Precorrin 3B + NAD+ + H2O (R05217, EC 1.14.13.83). Catalysed by precorrin-3B synthase: BKM31_07275.
4. Precorrin 3B => Precorrin 4. S-Adenosyl-L-methionine + Precorrin 3B <=> S-Adenosyl-L-homocysteine + Precorrin 4 (R05180, EC 2.1.1.131). Catalysed by precorrin-2 C20-methyltransferase / precorrin-3B C17-methyltransferase: BKM31_07265.
5. Precorrin 4 => Precorrin 5. S-Adenosyl-L-methionine + Precorrin 4 <=> S-Adenosyl-L-homocysteine + Precorrin 5 (R05181, EC 2.1.1.133). Catalysed by precorrin-4/cobalt-precorrin-4 C11-methyltransferase: BKM31_07250.
6. Precorrin 5 => Precorrin 6X. Precorrin 6X + Acetate + S-Adenosyl-L-homocysteine <=> Precorrin 5 + S-Adenosyl-L-methionine + H2O (R05219, EC 2.1.1.152). Catalysed by precorrin-6A synthase: BKM31_07085.
7. Precorrin 6X => Precorrin 6Y. Precorrin 6Y + NADP+ <=> Precorrin 6X + NADPH + H+ (R05150, EC 1.3.1.54). Catalysed by precorrin-6A/cobalt-precorrin-6A reductase: BKM31_07260.
8. Precorrin 6Y => Precorrin 8X. 2 S-Adenosyl-L-methionine + Precorrin 6Y <=> 2 S-Adenosyl-L-homocysteine + Precorrin 8X + CO2 (R05149, EC 2.1.1.132). Catalysed by precorrin-6B C5,15-methyltransferase / cobalt-precorrin-6B C5,C15-methyltransferase: BKM31_56735.
9. Precorrin 8X <=> Hydrogenobyrinate (R05177, EC 5.4.99.61). Catalysed by precorrin-8X/cobalt-precorrin-8 methylmutase: cobH (BKM31_07270).
10. Hydrogenobyrinate => Hydrogenobyrinate a,c diamide. Hydrogenobyrinate + 2 L-Glutamine + 2 ATP + 2 H2O <=> Hydrogenobyrinate a,c diamide + 2 Orthophosphate + 2 L-Glutamate + 2 ADP (R05224, EC 6.3.5.9). Catalysed by cobyrinic acid a,c-diamide synthase: BKM31_07285.
11. Hydrogenobyrinate a,c diamide => Cob(II)yrinate a,c diamide. Hydrogenobyrinate a,c diamide + Cobalt ion + ATP + H2O <=> Cob(II)yrinate a,c diamide + Orthophosphate + ADP + H+ (R05227, EC 6.6.1.2). Catalysed by cobaltochelatase CobN: BKM31_07280.

[Riboflavin biosynthesis, plants and bacteria, GTP => riboflavin/FMN/FAD (module M00125, partly present)]
1. GTP => 2,5-Diamino-6-(5-phospho-D-ribosylamino)pyrimidin-4(3H)-one. GTP + 4 H2O <=> Formate + 2,5-Diamino-6-(5-phospho-D-ribosylamino)pyrimidin-4(3H)-one + 2 Orthophosphate (R00425, EC 3.5.4.25). Catalysed by 3,4-dihydroxy 2-butanone 4-phosphate synthase / GTP cyclohydrolase II: BKM31_28315.
2. 2,5-Diamino-6-(5-phospho-D-ribosylamino)pyrimidin-4(3H)-one => 5-Amino-6-(5'-phosphoribosylamino)uracil. 2,5-Diamino-6-(5-phospho-D-ribosylamino)pyrimidin-4(3H)-one + H2O <=> 5-Amino-6-(5'-phosphoribosylamino)uracil + Ammonia (R03459, EC 3.5.4.26). Catalysed by diaminohydroxyphosphoribosylaminopyrimidine deaminase / 5-amino-6-(5-phosphoribosylamino)uracil reductase: BKM31_17205.
3. 5-Amino-6-(5'-phosphoribosylamino)uracil => 5-Amino-6-(5'-phospho-D-ribitylamino)uracil. 5-Amino-6-(5'-phospho-D-ribitylamino)uracil + NADP+ <=> 5-Amino-6-(5'-phosphoribosylamino)uracil + NADPH + H+ (R03458, EC 1.1.1.193). Catalysed by diaminohydroxyphosphoribosylaminopyrimidine deaminase / 5-amino-6-(5-phosphoribosylamino)uracil reductase: BKM31_17205.
4. 5-Amino-6-(5'-phospho-D-ribitylamino)uracil => 5-Amino-6-(1-D-ribitylamino)uracil. Reaction R07280.
5. New starting compound: D-Ribulose 5-phosphate => L-3,4-Dihydroxybutan-2-one 4-phosphate. D-Ribulose 5-phosphate <=> L-3,4-Dihydroxybutan-2-one 4-phosphate + Formate (R07281, EC 4.1.99.12). Catalysed by 3,4-dihydroxy 2-butanone 4-phosphate synthase / GTP cyclohydrolase II: BKM31_28315.
6. 5-Amino-6-(1-D-ribitylamino)uracil + L-3,4-Dihydroxybutan-2-one 4-phosphate => 6,7-Dimethyl-8-(D-ribityl)lumazine. 5-Amino-6-(1-D-ribitylamino)uracil + L-3,4-Dihydroxybutan-2-one 4-phosphate <=> 6,7-Dimethyl-8-(D-ribityl)lumazine + 2 H2O + Orthophosphate (R04457, EC 2.5.1.78). Catalysed by 6,7-dimethyl-8-ribityllumazine synthase: BKM31_28310.
7. 6,7-Dimethyl-8-(D-ribityl)lumazine => Riboflavin. 2 6,7-Dimethyl-8-(D-ribityl)lumazine <=> Riboflavin + 5-Amino-6-(1-D-ribitylamino)uracil (R00066, EC 2.5.1.9). Catalysed by riboflavin synthase: BKM31_28325.
8. Riboflavin => FMN. ATP + Riboflavin <=> ADP + FMN (R00549, EC 2.7.1.26). Catalysed by riboflavin kinase / FMN adenylyltransferase: BKM31_34105.
9. FMN => FAD. ATP + FMN <=> Diphosphate + FAD (R00161, EC 2.7.7.2). Catalysed by riboflavin kinase / FMN adenylyltransferase: BKM31_34105.

[De novo pyrimidine biosynthesis, glutamine (+ PRPP) => UMP (module M00051, partly present)]
1. L-Glutamine => Carbamoyl phosphate. 2 ATP + L-Glutamine + HCO3- + H2O <=> 2 ADP + Orthophosphate + L-Glutamate + Carbamoyl phosphate (R00575, EC 6.3.5.5). Catalysed by carbamoyl-phosphate synthase large subunit: BKM31_28430; carbamoyl-phosphate synthase small subunit: BKM31_28435.
2. Carbamoyl phosphate => N-Carbamoyl-L-aspartate. Carbamoyl phosphate + L-Aspartate <=> Orthophosphate + N-Carbamoyl-L-aspartate (R01397, EC 2.1.3.2). Catalysed by aspartate carbamoyltransferase catalytic subunit: BKM31_28445.
3. N-Carbamoyl-L-aspartate => (S)-Dihydroorotate. (S)-Dihydroorotate + H2O <=> N-Carbamoyl-L-aspartate (R01993, EC 3.5.2.3). Catalysed by dihydroorotase: BKM31_28440.
4. (S)-Dihydroorotate => Orotate. (S)-Dihydroorotate + Quinone <=> Orotate + Hydroquinone (R01868, EC 1.3.5.2). Catalysed by dihydroorotate dehydrogenase: BKM31_48545. Alternatively: (S)-Dihydroorotate + NAD+ <=> Orotate + H+ + NADH (R01869, EC 1.3.1.14). Catalysed by dihydroorotate dehydrogenase (NAD+) catalytic subunit: BKM31_28420.
5. Orotate + 5-Phospho-alpha-D-ribose 1-diphosphate => Orotidine 5'-phosphate. Orotidine 5'-phosphate + Diphosphate <=> Orotate + 5-Phospho-alpha-D-ribose 1-diphosphate (R01870, EC 2.4.2.10). Catalysed by orotate phosphoribosyltransferase: BKM31_14010, BKM31_43965.
6. Orotidine 5'-phosphate => UMP. Orotidine 5'-phosphate <=> UMP + CO2 (R00965, EC 4.1.1.23). Catalysed by orotidine-5'-phosphate decarboxylase: BKM31_04075, BKM31_28415.

[Menaquinone biosynthesis, chorismate (+ polyprenyl-PP) => menaquinol (module M00116, partly present)]
1. Chorismate <=> Isochorismate (R01717, EC 5.4.4.2). Catalysed by menaquinone-specific isochorismate synthase: BKM31_08550.
2. Isochorismate => 2-Succinyl-5-enolpyruvyl-6-hydroxy-3-cyclohexene-1-carboxylate. Isochorismate + 2-Oxoglutarate <=> 2-Succinyl-5-enolpyruvyl-6-hydroxy-3-cyclohexene-1-carboxylate + CO2 (R08165, EC 2.2.1.9). Catalysed by 2-succinyl-5-enolpyruvyl-6-hydroxy-3-cyclohexene-1-carboxylate synthase: BKM31_23725.
3. 2-Succinyl-5-enolpyruvyl-6-hydroxy-3-cyclohexene-1-carboxylate => (1R,6R)-6-Hydroxy-2-succinylcyclohexa-2,4-diene-1-carboxylate. Reaction R08166.
4. (1R,6R)-6-Hydroxy-2-succinylcyclohexa-2,4-diene-1-carboxylate => 2-Succinylbenzoate. 2-Succinylbenzoate + H2O <=> (1R,6R)-6-Hydroxy-2-succinylcyclohexa-2,4-diene-1-carboxylate (R04031, EC 4.2.1.113). Catalysed by o-succinylbenzoate synthase: BKM31_02080, BKM31_23730, BKM31_24705.
5. 2-Succinylbenzoate => 2-Succinylbenzoyl-CoA. ATP + 2-Succinylbenzoate + CoA <=> AMP + Diphosphate + 2-Succinylbenzoyl-CoA (R04030, EC 6.2.1.26). Catalysed by o-succinylbenzoate---CoA ligase: BKM31_23735.
6. 2-Succinylbenzoyl-CoA => 1,4-Dihydroxy-2-naphthoyl-CoA. 2-Succinylbenzoyl-CoA <=> 1,4-Dihydroxy-2-naphthoyl-CoA + H2O (R07263, EC 4.1.3.36). Catalysed by naphthoate synthase: BKM31_46635.
7. 1,4-Dihydroxy-2-naphthoyl-CoA => 1,4-Dihydroxy-2-naphthoate. Reaction R07262.
8. 1,4-Dihydroxy-2-naphthoate + all-trans-Polyprenyl diphosphate => Demethylmenaquinol. all-trans-Polyprenyl diphosphate + 1,4-Dihydroxy-2-naphthoate <=> Demethylmenaquinol + Diphosphate + CO2 (R10757, EC 2.5.1.74). Catalysed by 1,4-dihydroxy-2-naphthoate polyprenyltransferase: BKM31_34055.
9. Demethylmenaquinol => Menaquinol. Demethylmenaquinol + S-Adenosyl-L-methionine <=> Menaquinol + S-Adenosyl-L-homocysteine (R09736, EC 2.1.1.163). Catalysed by demethylmenaquinone methyltransferase / 2-methoxy-6-polyprenyl-1,4-benzoquinol methylase: BKM31_43045.

[Cobalamin biosynthesis, cobyrinate a,c-diamide => cobalamin (module M00122, partly present)]
1. Cob(II)yrinate a,c diamide => Adenosyl cobyrinate a,c diamide. 2 ATP + 2 Cob(II)yrinate a,c diamide + [Reduced NADPH---hemoprotein reductase] <=> 2 Triphosphate + 2 Adenosyl cobyrinate a,c diamide + [Oxidized NADPH---hemoprotein reductase] (R12184, EC 2.5.1.17). Catalysed by cob(I)alamin adenosyltransferase: BKM31_36430; cob(I)alamin adenosyltransferase: BKM31_07290.
2. Adenosyl cobyrinate a,c diamide => Adenosyl cobyrinate hexaamide. Adenosyl cobyrinate a,c diamide + 4 L-Glutamine + 4 ATP + 4 H2O <=> Adenosyl cobyrinate hexaamide + 4 L-Glutamate + 4 Orthophosphate + 4 ADP (R05225, EC 6.3.5.10). Catalysed by adenosylcobyric acid synthase: BKM31_56545.
3. Adenosyl cobyrinate hexaamide => Adenosyl cobinamide. Reaction R07302.
4. Adenosyl cobinamide => Adenosyl cobinamide phosphate. Adenosyl cobinamide + ATP <=> Adenosyl cobinamide phosphate + ADP (R05221, EC 2.7.1.156). Catalysed by adenosylcobinamide kinase / adenosylcobinamide-phosphate guanylyltransferase: BKM31_29095. Alternatively: Adenosyl cobinamide + GTP <=> Adenosyl cobinamide phosphate + GDP (R06558, EC 2.7.1.156). Catalysed by adenosylcobinamide kinase / adenosylcobinamide-phosphate guanylyltransferase: BKM31_29095.
5. Adenosyl cobinamide phosphate => Adenosine-GDP-cobinamide. Adenosyl cobinamide phosphate + GTP <=> Adenosine-GDP-cobinamide + Diphosphate (R05222, EC 2.7.7.62). Catalysed by adenosylcobinamide kinase / adenosylcobinamide-phosphate guanylyltransferase: BKM31_29095.
6. New starting compound: Dimethylbenzimidazole => N1-(5-Phospho-alpha-D-ribosyl)-5,6-dimethylbenzimidazole. Nicotinate D-ribonucleotide + Dimethylbenzimidazole <=> Nicotinate + N1-(5-Phospho-alpha-D-ribosyl)-5,6-dimethylbenzimidazole + H+ (R04148, EC 2.4.2.21). Catalysed by nicotinate-nucleotide--dimethylbenzimidazole phosphoribosyltransferase: BKM31_56745.
7. N1-(5-Phospho-alpha-D-ribosyl)-5,6-dimethylbenzimidazole => alpha-Ribazole. N1-(5-Phospho-alpha-D-ribosyl)-5,6-dimethylbenzimidazole + H2O <=> alpha-Ribazole + Orthophosphate (R04594, EC 3.1.3.73). Catalysed by ribonuclease H / adenosylcobalamin/alpha-ribazole phosphatase: BKM31_00425.
8. Adenosine-GDP-cobinamide + alpha-Ribazole => Cobamide coenzyme. Reaction R05223.

[Thiamine biosynthesis, prokaryotes, AIR (+ DXP/glycine) => TMP/TPP (module M00895, partly present)]
1. Sulfur-carrier protein => Adenylyl-[sulfur-carrier protein]. Reaction R07459.
2. Adenylyl-[sulfur-carrier protein] => Thiocarboxy-[sulfur-carrier protein]. [Enzyme]-S-sulfanylcysteine + Adenylyl-[sulfur-carrier protein] + Reduced acceptor <=> AMP + Thiocarboxy-[sulfur-carrier protein] + [Enzyme]-cysteine + Acceptor (R07461, EC 2.8.1.4). Catalysed by tRNA uracil 4-sulfurtransferase: BKM31_28670.
3. New starting compound: Glycine => Iminoglycine. Glycine + Oxygen <=> Iminoglycine + Hydrogen peroxide (R07463, EC 1.4.3.19). Catalysed by glycine oxidase: BKM31_28560.
4. 1-Deoxy-D-xylulose 5-phosphate + Iminoglycine + Thiocarboxy-[sulfur-carrier protein] => 2-[(2R,5Z)-2-Carboxy-4-methylthiazol-5(2H)-ylidene]ethyl phosphate. 1-Deoxy-D-xylulose 5-phosphate + Iminoglycine + Thiocarboxy-[sulfur-carrier protein] <=> 2-[(2R,5Z)-2-Carboxy-4-methylthiazol-5(2H)-ylidene]ethyl phosphate + Sulfur-carrier protein + 2 H2O (R10247, EC 2.8.1.10). Catalysed by thiazole synthase: BKM31_28570.
5. 2-[(2R,5Z)-2-Carboxy-4-methylthiazol-5(2H)-ylidene]ethyl phosphate => 2-(2-Carboxy-4-methylthiazol-5-yl)ethyl phosphate. Reaction R09977.
6. New starting compound: Aminoimidazole ribotide => 4-Amino-2-methyl-5-(phosphooxymethyl)pyrimidine. Aminoimidazole ribotide + S-Adenosyl-L-methionine <=> 4-Amino-2-methyl-5-(phosphooxymethyl)pyrimidine + 5'-Deoxyadenosine + L-Methionine + Formate + CO (R03472, EC 4.1.99.17). Catalysed by phosphomethylpyrimidine synthase: BKM31_37460.
7. 4-Amino-2-methyl-5-(phosphooxymethyl)pyrimidine => 4-Amino-5-hydroxymethyl-2-methylpyrimidine diphosphate. ATP + 4-Amino-2-methyl-5-(phosphooxymethyl)pyrimidine <=> ADP + 4-Amino-5-hydroxymethyl-2-methylpyrimidine diphosphate (R04509, EC 2.7.4.7). Catalysed by hydroxymethylpyrimidine/phosphomethylpyrimidine kinase: BKM31_41670.
8. 4-Amino-5-hydroxymethyl-2-methylpyrimidine diphosphate + 2-(2-Carboxy-4-methylthiazol-5-yl)ethyl phosphate => Thiamin monophosphate. 4-Amino-5-hydroxymethyl-2-methylpyrimidine diphosphate + 2-(2-Carboxy-4-methylthiazol-5-yl)ethyl phosphate <=> Thiamin monophosphate + Diphosphate + CO2 (R10712, EC 2.5.1.3). Catalysed by thiamine-phosphate pyrophosphorylase: BKM31_28545.
9. Thiamin monophosphate => Thiamin diphosphate. ATP + Thiamin monophosphate <=> ADP + Thiamin diphosphate (R00617, EC 2.7.4.16). Catalysed by thiamine-monophosphate kinase: BKM31_53720.

[Pimeloyl-ACP biosynthesis, BioC-BioH pathway, malonyl-ACP => pimeloyl-ACP (module M00572, partly present)]
1. Malonyl-[acyl-carrier protein] => Malonyl-[acp] methyl ester. Reaction R09543.
